One subsystem of Path2Models BMID000000140846, a genome-scale metabolic model of Zymomonas mobilis subsp. mobilis (strain NCIB 11163): 2 reactions and 2 genes.
The model assigns no subsystems; reactions are grouped by the KEGG pathway of their KEGG reaction, so a group may be only a fragment of its pathway. Arrows are two-way because the pipeline did not curate directions.

- H2O + UDP-D-glucose(2-) + 2 NAD(+) ⇌ 3 H(+) + 2 NADH(2-) + UDP-alpha-D-glucuronate(3-) in the intracellular. UDP-glucose:NAD+ 6-oxidoreductase (EC 1.1.1.22), encoded by Za10_0469.
- H2O + L-gulono-1,4-lactone ⇌ H(+) + L-gulonate in the intracellular. L-Gulono-1,4-lactone lactonohydrolase (EC 3.1.1.17, 3.1.1.25), encoded by Za10_1568.

Genes: Za10_0469, Za10_1568

Subsystem: Ascorbate and aldarate metabolism